One subsystem of Path2Models BMID000000140721, a genome-scale metabolic model of Shigella flexneri serotype 5b (strain 8401): 29 reactions and 59 genes.
The model assigns no subsystems; reactions are grouped by the KEGG pathway of their KEGG reaction, so a group may be only a fragment of its pathway. Arrows are two-way because the pipeline did not curate directions.

1. 5-phosphoribosylamine:diphosphate phospho-alpha-D-ribosyltransferase (glutamate-amidating), EC 2.4.2.14
   H2O + L-glutamine zwitterion + 5-phosphoribosyl diphosphate <=> diphosphate(3-) + 5-phosphonato-D-ribosylaminium(1-) + L-glutamate  (intracellular)
   Genes: SFV_2381 or MetaCyc_GHZM_2377_MONOMER
   KEGG R01072

2. hydrogen-carbonate:L-glutamine amido-ligase (ADP-forming, carbamate-phosphorylating), EC 6.3.5.5
   H2O + 2 ATP + L-glutamine zwitterion + bicarbonate <=> 2 H(+) + carbamoyl phosphate(2-) + 2 ADP + L-glutamate + phosphate  (intracellular)
   Genes: SFV_0026 or SFV_0027 or MetaCyc_GHZM_26_MONOMER or MetaCyc_GHZM_27_MONOMER
   KEGG R00575

3. carbamoyl-phosphate:L-aspartate carbamoyltransferase, EC 2.1.3.2
   H(+) + N-carbamoyl-L-aspartate(2-) + phosphate <=> carbamoyl phosphate(2-) + L-aspartate(1-)  (intracellular)
   Genes: SFV_4247 or SFV_4248 or MetaCyc_GHZM_4243_MONOMER or MetaCyc_GHZM_4244_MONOMER
   KEGG R01397

4. IMP:L-aspartate ligase (GDP-forming), EC 6.3.4.4
   H(+) + IMP(2-) + L-aspartate(1-) + GTP <=> 2 H(+) + GDP(2-) + N(6)-(1,2-dicarboxylatoethyl)-AMP(4-) + phosphate  (intracellular)
   Genes: SFV_4335 or MetaCyc_GHZM_4331_MONOMER
   KEGG R01135

5. N6-(1,2-dicarboxyethyl)AMP AMP-lyase (fumarate-forming), EC 4.3.2.2
   AMP + fumarate(2-) <=> N(6)-(1,2-dicarboxylatoethyl)-AMP(4-)  (intracellular)
   Genes: SFV_1166 or MetaCyc_GHZM_1165_MONOMER
   KEGG R01083

6. L-aspartate:ammonia ligase (AMP-forming), EC 6.3.1.1, 6.3.5.4
   H(+) + diphosphate(3-) + AMP + L-asparagine zwitterion <=> NH4(+) + ATP + L-aspartate(1-)  (intracellular)
   Genes: SFV_3770 or SFV_0657 or SFV_1450 or SFV_3015 or MetaCyc_GHZM_656_MONOMER or MetaCyc_GHZM_3766_MONOMER
   KEGG R00483

7. L-aspartate:L-glutamine amido-ligase (AMP-forming), EC 6.3.5.4
   H2O + ATP + L-glutamine zwitterion + L-aspartate(1-) <=> H(+) + diphosphate(3-) + AMP + L-asparagine zwitterion + L-glutamate  (intracellular)
   Genes: SFV_0657 or SFV_1450 or SFV_3015 or SFV_3770 or SFV_3242 or SFV_3243 or MetaCyc_GHZM_656_MONOMER
   KEGG R00578

8. L-Asparagine amidohydrolase, EC 3.5.1.1, 3.5.1.38, 3.5.5.4
   NH4(+) + L-aspartate(1-) <=> L-asparagine zwitterion + H2O  (intracellular)
   Genes: SFV_1450 or SFV_3015 or SFV_0657 or SFV_3770 or MetaCyc_GHZM_810_MONOMER or MetaCyc_GHZM_1448_MONOMER or MetaCyc_GHZM_3011_MONOMER
   KEGG R00485

9. L-Aspartate:2-oxoglutarate aminotransferase, EC 2.6.1.1
   oxaloacetate + L-glutamate <=> 2-oxoglutarate + L-aspartate(1-)  (intracellular)
   Genes: SFV_0930 or SFV_2357 or MetaCyc_GHZM_2353_MONOMER
   KEGG R00355

10. L-Alanine:2-oxoglutarate aminotransferase, EC 2.6.1.2
   pyruvate + L-glutamate <=> 2-oxoglutarate + L-alanine zwitterion  (intracellular)
   Genes: SFV_2357 or SFV_0930 or MetaCyc_GHZM_2353_MONOMER
   KEGG R00258

11. L-Glutamate:NADP+ oxidoreductase (transaminating), EC 1.4.1.13
   H(+) + 2-oxoglutarate + L-glutamine zwitterion + NADPH <=> NADP(+) + 2 L-glutamate  (intracellular)
   Genes: SFV_3242 or SFV_3243 or SFV_0930 or SFV_1457 or SFV_0657 or MetaCyc_GHZM_3238_MONOMER or MetaCyc_GHZM_3239_MONOMER
   KEGG R00114

12. L-glutamate:NAD+ oxidoreductase (transaminating), EC 1.4.1.14
   H(+) + NADH(2-) + 2-oxoglutarate + L-glutamine zwitterion <=> NAD(+) + 2 L-glutamate  (intracellular)
   Genes: SFV_3242 or SFV_3243 or SFV_0930 or SFV_1457 or SFV_0657
   KEGG R00093

13. L-Glutamate:NADP+ oxidoreductase (deaminating), EC 1.4.1.13, 1.4.1.2, 1.4.1.3, 1.4.1.4
   H2O + NADP(+) + L-glutamate <=> H(+) + NH4(+) + 2-oxoglutarate + NADPH  (intracellular)
   Genes: SFV_1457 or SFV_0930 or SFV_3242 or SFV_3243 or MetaCyc_GHZM_1455_MONOMER or MetaCyc_GHZM_3238_MONOMER or MetaCyc_GHZM_3239_MONOMER
   KEGG R00248

14. 4-aminobutanoate:2-oxoglutarate aminotransferase, EC 2.6.1.19
   4-oxobutanoate + L-glutamate <=> 4-aminobutanoate + 2-oxoglutarate  (intracellular)
   Genes: SFV_1316 or SFV_2841 or MetaCyc_GHZM_1315_MONOMER or MetaCyc_GHZM_2837_MONOMER
   KEGG R01648

15. L-glutamate 1-carboxy-lyase (4-aminobutanoate-forming), EC 4.1.1.15, 4.1.1.19
   H(+) + L-glutamate <=> CO(2) + 4-aminobutanoate  (intracellular)
   Genes: SFV_1730 or SFV_3989 or MetaCyc_GHZM_1727_MONOMER or MetaCyc_GHZM_3985_MONOMER
   KEGG R00261

16. 4-aminobutyrate transaminase (pyruvate dependent), EC 2.6.1.-, 2.6.1.96
   4-oxobutanoate + L-alanine zwitterion <=> 4-aminobutanoate + pyruvate  (intracellular)
   Genes: SFV_1316 or SFV_2841
   KEGG R10178

17. L-Alanine:glyoxylate aminotransferase, EC 2.6.1.44
   pyruvate + glycine <=> L-alanine zwitterion + glyoxylate  (intracellular)
   Genes: SFV_2357
   KEGG R00369

18. L-Alanine:NAD+ oxidoreductase (deaminating), EC 1.4.1.1
   H2O + L-alanine zwitterion + NAD(+) <=> H(+) + NADH(2-) + NH4(+) + pyruvate  (intracellular)
   Genes: SFV_2357
   KEGG R00396

19. L-glutamate:NAD+ oxidoreductase (deaminating), EC 1.4.1.2, 1.4.1.3, 1.4.1.4
   H2O + NAD(+) + L-glutamate <=> H(+) + NADH(2-) + NH4(+) + 2-oxoglutarate  (intracellular)
   Genes: SFV_1457 or SFV_0930 or SFV_3242 or SFV_3243
   KEGG R00243

20. Succinate-semialdehyde:NAD+ oxidoreductase, EC 1.2.1.16, 1.2.1.24
   2 H(+) + NADH(2-) + succinate(2-) <=> 4-oxobutanoate + H2O + NAD(+)  (intracellular)
   Genes: MetaCyc_GHZM_1313_MONOMER
   KEGG R00713

21. Succinate-semialdehyde:NADP+ oxidoreductase, EC 1.2.1.16, 1.2.1.79
   2 H(+) + succinate(2-) + NADPH <=> 4-oxobutanoate + H2O + NADP(+)  (intracellular)
   KEGG R00714

22. L-Aspartate ammonia-lyase, EC 3.5.1.38, 4.3.1.1
   NH4(+) + fumarate(2-) <=> L-aspartate(1-)  (intracellular)
   Genes: SFV_4295 or MetaCyc_GHZM_4291_MONOMER
   KEGG R00490

23. L-Citrulline:L-aspartate ligase (AMP-forming), EC 6.3.4.5
   H(+) + diphosphate(3-) + AMP + (N(omega)-L-arginino)succinate(1-) <=> L-citrulline zwitterion + ATP + L-aspartate(1-)  (intracellular)
   Genes: SFV_3202 or MetaCyc_GHZM_3198_MONOMER
   KEGG R01954

24. L-alanine:oxaloacetate aminotransferase, EC 2.6.1.12
   pyruvate + L-aspartate(1-) <=> L-alanine zwitterion + oxaloacetate  (intracellular)
   Genes: SFV_2357
   KEGG R00400

25. L-Glutamate:ammonia ligase (ADP-forming), EC 6.3.1.2
   H(+) + L-glutamine zwitterion + ADP + phosphate <=> NH4(+) + ATP + L-glutamate  (intracellular)
   Genes: SFV_3631 or SFV_0458 or SFV_1583 or MetaCyc_GHZM_1310_MONOMER or MetaCyc_GHZM_3627_MONOMER
   KEGG R00253

26. L-Glutamine amidohydrolase, EC 1.4.1.13, 1.4.7.1, 3.5.1.2, 3.5.1.38, 4.3.3.6, 6.3.5.4, 6.3.5.5
   H2O + L-glutamine zwitterion <=> NH4(+) + L-glutamate  (intracellular)
   Genes: SFV_0458 or SFV_1583 or SFV_3631 or MetaCyc_GHZM_656_MONOMER or MetaCyc_GHZM_1580_MONOMER or MetaCyc_GHZM_26_MONOMER or MetaCyc_GHZM_27_MONOMER or MetaCyc_GHZM_457_MONOMER or MetaCyc_GHZM_3238_MONOMER or MetaCyc_GHZM_3239_MONOMER
   KEGG R00256

27. L-glutamine:D-fructose-6-phosphate isomerase (deaminating), EC 2.6.1.16
   L-glutamine zwitterion + beta-D-fructofuranose 6-phosphate(2-) <=> 2-ammonio-2-deoxy-D-glucopyranose 6-phosphate(1-) + L-glutamate  (intracellular)
   Genes: SFV_3755 or SFV_0653 or SFV_1140 or MetaCyc_GHZM_3751_MONOMER
   KEGG R00768

28. Carbon-dioxide:ammonia ligase (ADP-forming,carbamate-phosphorylating), EC 6.3.4.16
   3 H(+) + carbamoyl phosphate(2-) + 2 ADP + phosphate <=> CO(2) + NH4(+) + H2O + 2 ATP  (intracellular)
   Genes: SFV_0479
   KEGG R00149

29. 2-(Nomega-L-arginino)succinate arginine-lyase (fumarate-forming), EC 4.3.2.1
   L-argininium(1+) + fumarate(2-) <=> (N(omega)-L-arginino)succinate(1-)  (intracellular)
   Genes: SFV_4029 or MetaCyc_GHZM_4025_MONOMER
   KEGG R01086

Genes: SFV_2381, MetaCyc_GHZM_2377_MONOMER, SFV_1166, MetaCyc_GHZM_1165_MONOMER, SFV_4335, MetaCyc_GHZM_4331_MONOMER, SFV_0026, SFV_0027, MetaCyc_GHZM_26_MONOMER, MetaCyc_GHZM_27_MONOMER, SFV_4247, SFV_4248, MetaCyc_GHZM_4243_MONOMER, MetaCyc_GHZM_4244_MONOMER, SFV_3770, SFV_0657, SFV_1450, SFV_3015, MetaCyc_GHZM_656_MONOMER, MetaCyc_GHZM_3766_MONOMER, SFV_3242, SFV_3243, MetaCyc_GHZM_810_MONOMER, MetaCyc_GHZM_1448_MONOMER, MetaCyc_GHZM_3011_MONOMER, SFV_0930, SFV_2357, MetaCyc_GHZM_2353_MONOMER, SFV_3202, MetaCyc_GHZM_3198_MONOMER, SFV_4295, MetaCyc_GHZM_4291_MONOMER, SFV_4029, MetaCyc_GHZM_4025_MONOMER, SFV_1457, MetaCyc_GHZM_3238_MONOMER, MetaCyc_GHZM_3239_MONOMER, MetaCyc_GHZM_1455_MONOMER, SFV_1316, SFV_2841, MetaCyc_GHZM_1315_MONOMER, MetaCyc_GHZM_2837_MONOMER, SFV_1730, SFV_3989, MetaCyc_GHZM_1727_MONOMER, MetaCyc_GHZM_3985_MONOMER, SFV_3631, SFV_0458, SFV_1583, MetaCyc_GHZM_1310_MONOMER, MetaCyc_GHZM_3627_MONOMER, MetaCyc_GHZM_1580_MONOMER, MetaCyc_GHZM_457_MONOMER, SFV_3755, SFV_0653, SFV_1140, MetaCyc_GHZM_3751_MONOMER, SFV_0479, MetaCyc_GHZM_1313_MONOMER

Subsystem: Alanine, aspartate and glutamate metabolism